Arginine and proline metabolism in Ruminococcus sp. CAG:177
Subsystem of 1262952.0 (lanl/friendlyNets), a genome-scale metabolic model of Ruminococcus sp. CAG:177. It holds 15 reactions and 15 genes.
The model file names no subsystems; reactions are grouped by the subsystem or pathway that their identifiers have in BiGG, VMH, KEGG or MetaCyc, so a group may be only a fragment of its pathway.

1. N2-Acetyl-L-ornithine:2-oxoglutarate aminotransferase, EC 2.6.1.11
   2-Oxoglutarate + N-Acetylornithine <-> 2-Acetamido-5-oxopentanoate + L-Glutamate  (cytosol)
   Genes: CDB41611.1

2. ATP:L-glutamate 5-phosphotransferase, EC 2.7.2.11
   L-Glutamate + ATP -> L-Glutamyl 5-phosphate + ADP  (cytosol)
   Genes: CDB42362.1

3. L-glutamate-5-semialdehyde:NADP+ 5-oxidoreductase (phosphorylating), EC 1.2.1.41
   NADPH + H+ + L-Glutamyl 5-phosphate -> L-Glutamate5-semialdehyde + NADP + Phosphate  (cytosol)
   Genes: CDB42361.1

4. L-glutamate 5-semialdehyde dehydratase (spontaneous)
   L-Glutamate5-semialdehyde -> H2O + H+ + 1-Pyrroline-5-carboxylate  (cytosol)

5. L-Proline:NADP+ 5-oxidoreductase, EC 1.5.1.2
   NADP + L-Proline <-> 1-Pyrroline-5-carboxylate + NADPH + 2 H+  (cytosol)
   Genes: CDB42493.1

6. L-Proline:NAD+ 5-oxidoreductase, EC 1.5.1.2
   NAD + L-Proline <-> NADH + 2 H+ + 1-Pyrroline-5-carboxylate  (cytosol)
   Genes: CDB42493.1

7. Acetyl-CoA:L-glutamate N-acetyltransferase, EC 2.3.1.1
   Acetyl-CoA + L-Glutamate -> N-Acetyl-L-glutamate + CoA + H+  (cytosol)
   Genes: CDB41609.1 or CDB42421.1 or CDB42393.1 or CDB41995.1 or CDB41767.1

8. N2-Acetyl-L-ornithine:L-glutamate N-acetyltransferase, EC 2.3.1.35
   N-Acetylornithine + L-Glutamate <-> Ornithine + N-Acetyl-L-glutamate  (cytosol)
   Genes: CDB41609.1

9. Carbamoyl-phosphate:L-ornithine carbamoyltransferase, EC 2.1.3.3
   Ornithine + Carbamoylphosphate -> Phosphate + H+ + Citrulline  (cytosol)
   Genes: CDB41612.1

10. ATP:N-acetyl-L-glutamate 5-phosphotransferase, EC 2.7.2.8
   ATP + N-Acetyl-L-glutamate <-> n-acetylglutamyl-phosphate + ADP  (cytosol)
   Genes: CDB41610.1

11. N-acetyl-L-glutamate-5-semialdehyde:NADP+ 5-oxidoreductase (phosphrylating), EC 1.2.1.38
   NADPH + H+ + n-acetylglutamyl-phosphate -> NADP + Phosphate + 2-Acetamido-5-oxopentanoate  (cytosol)
   Genes: CDB41608.1

12. L-arginine carboxy-lyase (agmatine-forming), EC 4.1.1.19
   L-Arginine + H+ -> Agmatine + CO2  (cytosol)
   Genes: CDB42341.1

13. Urea-1-carboxylate amidohydrolase, EC 3.5.1.54
   Allophanate + H2O + 3 H+ -> 2 CO2 + 2 NH3  (cytosol)
   Genes: CDB42624.1 and CDB42623.1

14. carboxyspermidine:NADP+ oxidoreductase, EC 1.5.1.-, 1.5.1.43
   NADPH + H+ + Putrescine + L-Aspartate4-semialdehyde -> H2O + NADP + (2S)-2-amino-5-[(3-aminopropyl)amino]pentanoate  (cytosol)

15. carboxyspermidine carboxy-lyase (spermidine-forming), EC 4.1.1.-, 4.1.1.96
   (2S)-2-amino-5-[(3-aminopropyl)amino]pentanoate + H+ -> CO2 + Spermidine  (cytosol)

Genes: CDB42362.1, CDB41609.1, CDB42421.1, CDB42393.1, CDB41995.1, CDB41767.1, CDB41611.1, CDB42341.1, CDB41610.1, CDB42493.1, CDB42361.1, CDB41608.1, CDB42624.1, CDB42623.1, CDB41612.1